Path2Models BMID000000140469: Glucosinolate biosynthesis
Organism: Synechocystis sp. PCC 6803
3 reactions and 2 genes.
The model assigns no subsystems; reactions are grouped by the KEGG pathway of their KEGG reaction, so a group may be only a fragment of its pathway. Arrows are two-way because the pipeline did not curate directions.

- 3-methyl-2-oxobutanoate + L-glutamate ⇌ L-valine zwitterion + 2-oxoglutarate in the intracellular. L-Valine:2-oxoglutarate aminotransferase (EC 2.6.1.42, 2.6.1.6), encoded by slr0032 or MetaCyc_GJOT_2875_MONOMER. KEGG R01214.
- 2-oxoglutarate + L-isoleucine zwitterion ⇌ (S)-3-methyl-2-oxovalerate + L-glutamate in the intracellular. L-Isoleucine:2-oxoglutarate aminotransferase (EC 2.6.1.42, 2.6.1.67), encoded by slr0032 or MetaCyc_GJOT_2875_MONOMER. KEGG R02199.
- 4-methyl-2-oxopentanoate + L-glutamate ⇌ L-leucine zwitterion + 2-oxoglutarate in the intracellular. L-Leucine:2-oxoglutarate aminotransferase (EC 2.6.1.42, 2.6.1.6, 2.6.1.67), encoded by slr0032 or MetaCyc_GJOT_2875_MONOMER. KEGG R01090.